FSW8-bin-2_model_KBase_model (celawson87/reverseEcology): Inositol phosphate metabolism
Organism: an organism or community that the file does not name
3 reactions and 3 genes.
The model file names no subsystems; reactions are grouped by the subsystem or pathway that their identifiers have in BiGG, VMH, KEGG or MetaCyc, so a group may be only a fragment of its pathway.

reaction | equation | compartment | EC | gene rule | PMID
1D myo Inositol 1 phosphate phosphohydrolase | H2O + Inositol 1-phosphate → Phosphate + L-Inositol | cytosol_0 | 3.1.3.25 | FSW8-bin-2.genome.CDS.1642 | -
myo inositol hexakisphosphate 4 phosphohydrolase | H2O + Phytate ⇌ Phosphate + H+ + Inositol 1,2,3,5,6-pentakisphosphate | cytosol_0 | 3.1.3.26, 3.1.3.62 | FSW8-bin-2.genome.CDS.1758 or FSW8-bin-2.genome.CDS.2279 | -
1D myo Inositol 4 phosphate phosphohydrolase | H2O + Inositol 4-phosphate → Phosphate + L-Inositol | cytosol_0 | 3.1.3.25 | FSW8-bin-2.genome.CDS.1642 | -

Genes: FSW8-bin-2.genome.CDS.1642, FSW8-bin-2.genome.CDS.1758, FSW8-bin-2.genome.CDS.2279